Cardiolipin Biosynthesis CL(20:2(11Z,14Z)/16:0/18:2(9Z,12Z)/16:1(9Z)) (SMP0220682)

Organism: Homo sapiens
Category: Metabolite Pathway / Metabolic

Reactions among these elements:
1. Dihydroxyacetone phosphate + NADH => Glycerol 3-phosphate + NAD; catalysed by Glycerol-3-phosphate dehydrogenase [NAD(+)], cytoplasmic (GPD1)
2. Eicosadienoyl-CoA + Glycerol 3-phosphate => Coenzyme A + LysoPA(20:2(11Z,14Z)/0:0); catalysed by Glycerol-3-phosphate acyltransferase (GPAM)

Proteins:
Glycerol-3-phosphate dehydrogenase [NAD(+)], cytoplasmic (GPD1, P21695); 1-Acyl-sn-glycerol-3-phosphate acyltransferase epsilon (AGPAT5, Q9NUQ2); Phosphatidate cytidylyltransferase 2 (CDS2, O95674); CDP-diacylglycerol--glycerol-3-phosphate 3-phosphatidyltransferase, mitochondrial (PGS1, Q32NB8); Phosphatidylglycerophosphatase and protein-tyrosine phosphatase 1 (PTPMT1, Q8WUK0); Cardiolipin synthase (CRLS1, Q9UJA2); Glycerol-3-phosphate acyltransferase

Genes in the diagram:
GPAM

Metabolites:
CDP-DG(18:2(9Z,12Z)/16:1(9Z)); Coenzyme A; Cytidine monophosphate; Cytidine triphosphate; Dihydroxyacetone phosphate; Eicosadienoyl-CoA; Glycerol 3-phosphate; Hydrogen Ion; LysoPA(20:2(11Z,14Z)/0:0); NAD; NADH; PA(20:2(11Z,14Z)/16:0); PG(16:0/16:0); Phosphate; Pyrophosphate; Water

Summary:
Cardiolipin (CL) is an important component of the inner mitochondrial membrane where it constitutes about 20% of the total lipid composition. It is essential for the optimal function of numerous enzymes that are involved in mitochondrial energy metabolism (Wikipedia). Cardiolipin biosynthesis occurs mainly in the mitochondria, but there also exists an alternative synthesis route for CDP-diacylglycerol that takes place in the endoplasmic reticulum. This second route may supplement this pathway. All membrane-localized enzymes are coloured dark green in the image. First, dihydroxyacetone phosphate (or glycerone phosphate) from glycolysis is used by the cytosolic enzyme glycerol-3-phosphate dehydrogenase [NAD(+)] to synthesize sn-glycerol 3-phosphate. Second, the mitochondrial outer membrane enzyme glycerol-3-phosphate acyltransferase esterifies an acyl-group to the sn-1 position of sn-glycerol 3-phosphate to form 1-acyl-sn-glycerol 3-phosphate (lysophosphatidic acid or LPA). Third, the enzyme 1-acyl-sn-glycerol-3-phosphate acyltransferase converts LPA into phosphatidic acid (PA or 1,2-diacyl-sn-glycerol 3-phosphate) by esterifying an acyl-group to the sn-2 position of the glycerol backbone. PA is then transferred to the inner mitochondrial membrane to continue cardiolipin synthesis. Fourth, magnesium-dependent phosphatidate cytidylyltransferase catalyzes the conversion of PA into CDP-diacylglycerol. Fifth, CDP-diacylglycerol--glycerol-3-phosphate 3-phosphatidyltransferase synthesizes phosphatidylglycerophosphate (PGP). Sixth, phosphatidylglycerophosphatase and protein-tyrosine phosphatase dephosphorylates PGP to form phosphatidylglycerol (PG). Last, cardiolipin synthase catalyzes the synthesis of cardiolipin by transferring a phosphatidyl group from a second CDP-diacylglycerol to PG. It requires a divalent metal cation cofactor.

References:
PMID 16678169, PMID 21173190, PMID 22409430, PMID 18238778, PMID 16460752, PMID 24549054, PMID 7772607, PMID 14702039, PMID 17974005